One subsystem of 2016_04_11_model (PriceLab/metnetsViz), a genome-scale metabolic model of an organism or community that the file does not name: 14 reactions and 100 genes.

reaction | equation | compartment | EC | gene rule | PMID
Eha/Ehb | Oxidizedferredoxin [cytosol] + 2 Na+ [extracellular] + H2 [cytosol] <-> 2 H+ [cytosol] + Reducedferredoxin [cytosol] + 2 Na+ [cytosol] | several | - | (mmp1448 and mmp1449 and mmp1450 and mmp1451 and mmp1452 and mmp1453 and mmp1454 and mmp1455 and mmp1456 and mmp1457 and mmp1458 and mmp1459 and mmp1460 and mmp1461 and mmp1462 and mmp1463 and mmp1464 and mmp1465 and mmp1466 and mmp1467) or (mmp1621 and mmp1622 and mmp1623 and mmp1624 and mmp1625 and mmp1626 and mmp1627 and mmp1628 and mmp1629 and mmp1073 and mmp1074 and mmp1469 and mmp0400 and mmp1153) | -
Formylmethanofuran:(NAD) oxidoreductase | H2O + Oxidizedferredoxin + Formylmethanofuran <-> H+ + CO2 + Reducedferredoxin + Methanofuran | cytosol | 1.2.99.5 | (mmp1244 and mmp1245 and mmp1246 and mmp1247 and mmp1248 and (mmp1249 or mmp0070)) or (mmp0508 and mmp0509 and mmp0510 and (mmp0511 or mmp0512)) | -
Formylmethanofuran:5,6,7,8-tetrahydromethanopterin | Methanofuran + 5-Formyl-H4MPT <-> H+ + H4MPT + Formylmethanofuran | cytosol | 2.3.1.101 | mmp1609 | -
5-Methyl-5,6,7,8-tetrahydromethanopterin:2-mercaptoethanesulfonate | 5-Methyl-H4MPT [cytosol] + CoM [cytosol] + 2 Na+ [cytosol] <-> Methyl CoM [cytosol] + H4MPT [cytosol] + 2 Na+ [extracellular] | several | 2.1.1.86 | mmp1560 and mmp1561 and mmp1562 and mmp1563 and mmp1564 and mmp1565 and mmp1566 and mmp1567 | -
2-(Methylthio)ethanesulfonate:N-(7-thioheptanoyl)-3-O- | Methyl CoM + HTP <-> CoM-S-S-CoB + Methane | cytosol | 2.8.4.1 | mmp1555 and mmp1556 and mmp1557 and mmp1558 and mmp1559 | -
HdrABC | Oxidizedferredoxin + CoM-S-S-CoB + 2 H2 <-> 2 H+ + Reducedferredoxin + CoM + HTP | cytosol | - | ((mmp0825 and mmp0821 and mmp0822 and mmp0823 and mmp0824) or (mmp1697 and mmp1692 and mmp1693 and mmp1694 and mmp1695 and mmp1696)) and ((mmp1053 and mmp1054) or (mmp1155 and mmp1154)) | -
Formate-utilizing heterodisulfide reductase | 2 Formate + Oxidizedferredoxin + CoM-S-S-CoB <-> 2 CO2 + Reducedferredoxin + CoM + HTP | cytosol | - | ((mmp0825 or mmp1697) and ((mmp1053 and mmp1054) or (mmp1155 and mmp1154))) and ((mmp0138 and mmp0139) or (mmp1297 and mmp1298)) and (mmp1696 or mmp0821) | -
ATP synthase:Sodium utilizing | H+ [cytosol] + Phosphate [cytosol] + ADP [cytosol] + 4 Na+ [extracellular] <-> H2O [cytosol] + ATP [cytosol] + 4 Na+ [cytosol] | several | 3.6.1.15, 3.6.1.3, 3.6.1.5 | mmp1038 and mmp1039 and mmp1040 and mmp1041 and mmp1042 and mmp1043 and mmp1044 and mmp1045 and mmp1046 | -
Hydrogen:(acceptor) oxidoreductase | H2 + Coenzyme F420 <-> Reduced coenzyme F420 | cytosol | 1.12.98.1 | (mmp1382 and mmp1383 and mmp1384 and mmp1385) or (mmp0817 and mmp0818 and mmp0819 and mmp0820) | -
5,10-Methylenetetrahydromethanopterin:coenzyme-F420 oxidoreductase | Reduced coenzyme F420 + 5,10-Methylenetetrahydromethanopterin <-> 5-Methyl-H4MPT + Coenzyme F420 | cytosol | 1.5.99.11 | mmp0058 | -
5,10-Methylenetetrahydromethanopterin:coenzyme-F420 oxidoreductase | H+ + Coenzyme F420 + 5,10-Methylenetetrahydromethanopterin <-> Reduced coenzyme F420 + 5,10-Methenyltetrahydromethanopterin | cytosol | 1.5.99.9 | mmp0372 | -
Formate dehydrogenase | H+ + Formate + Coenzyme F420 <-> CO2 + Reduced coenzyme F420 | cytosol | - | (mmp0138 and mmp0139) or (mmp1297 and mmp1298) | -
5,10-Methenyltetrahydromethanopterin 10-hydrolase (decyclizing) | H2O + 5,10-Methenyltetrahydromethanopterin <-> H+ + 5-Formyl-H4MPT | cytosol | 3.5.4.27 | mmp1191 | -
Hydrogen:5,10-methenyltetrahydromethanopterin oxidoreductase | H2 + 5,10-Methenyltetrahydromethanopterin <-> H+ + 5,10-Methylenetetrahydromethanopterin | cytosol | 1.12.98.2 | mmp0127 | -

Subsystem: Methanogenesis